blankName (saracardoso/Metabolic_Models): Keratan sulfate biosynthesis
Organism: Homo sapiens
59 reactions and 22 genes.

1. MAR07335, EC 2.4.99.6
   CMP-N-acetylneuraminate + l2fn2m2masn => CMP + H+ + keratan sulfate I biosynthesis, precursor 1  (Golgi apparatus)
   Genes: ST3GAL4 or ST3GAL3

2. MAR07336
   keratan sulfate I biosynthesis, precursor 1 + UDP-N-acetylglucosamine => H+ + keratan sulfate I biosynthesis, precursor 2 + UDP  (Golgi apparatus)
   Genes: B3GNT7 or B3GNT2 or B4GAT1 or QTGAL or B3GNT4 or B3GNT8 or B3GNT3

3. MAR07337
   keratan sulfate I biosynthesis, precursor 2 + UDP-galactose => H+ + keratan sulfate I biosynthesis, precursor 3 + UDP  (Golgi apparatus)
   Genes: B4GALT1 or B4GALT2 or B4GALT5 or B4GALT3

4. MAR07338
   keratan sulfate I biosynthesis, precursor 3 + UDP-N-acetylglucosamine => H+ + keratan sulfate I biosynthesis, precursor 4 + UDP  (Golgi apparatus)
   Genes: B3GNT7 or B3GNT2 or B4GAT1 or QTGAL or B3GNT4 or B3GNT8 or B3GNT3

5. MAR07339, EC 2.8.2.-
   keratan sulfate I biosynthesis, precursor 4 + PAPS => H+ + keratan sulfate I biosynthesis, precursor 5 + PAP  (Golgi apparatus)
   Genes: CHST5 or CHST4 or CHST2 or CHST6

6. MAR07340
   keratan sulfate I biosynthesis, precursor 5 + UDP-galactose => H+ + keratan sulfate I biosynthesis, precursor 6 + UDP  (Golgi apparatus)
   Genes: B4GALT1 or B4GALT2 or B4GALT5 or B4GALT3

7. MAR07341
   keratan sulfate I biosynthesis, precursor 6 + UDP-N-acetylglucosamine => H+ + keratan sulfate I biosynthesis, precursor 7 + UDP  (Golgi apparatus)
   Genes: B3GNT7 or B3GNT2 or B4GAT1 or QTGAL or B3GNT4 or B3GNT8 or B3GNT3

8. MAR07342, EC 2.8.2.-
   keratan sulfate I biosynthesis, precursor 7 + PAPS => H+ + keratan sulfate I biosynthesis, precursor 8 + PAP  (Golgi apparatus)
   Genes: CHST5 or CHST4 or CHST2 or CHST6

9. MAR07343
   keratan sulfate I biosynthesis, precursor 8 + UDP-galactose => H+ + keratan sulfate I biosynthesis, precursor 9 + UDP  (Golgi apparatus)
   Genes: B4GALT1 or B4GALT2 or B4GALT5 or B4GALT3

10. MAR07344
   keratan sulfate I biosynthesis, precursor 9 + UDP-N-acetylglucosamine => H+ + keratan sulfate I biosynthesis, precursor 10 + UDP  (Golgi apparatus)
   Genes: B3GNT7 or B3GNT2 or B4GAT1 or QTGAL or B3GNT4 or B3GNT8 or B3GNT3

11. MAR07345, EC 2.8.2.-
   keratan sulfate I biosynthesis, precursor 10 + PAPS => H+ + keratan sulfate I biosynthesis, precursor 11 + PAP  (Golgi apparatus)
   Genes: CHST5 or CHST4 or CHST2 or CHST6

12. MAR07346
   keratan sulfate I biosynthesis, precursor 11 + UDP-galactose => H+ + keratan sulfate I biosynthesis, precursor 12 + UDP  (Golgi apparatus)
   Genes: B4GALT1 or B4GALT2 or B4GALT5 or B4GALT3

13. MAR07347
   keratan sulfate I biosynthesis, precursor 12 + UDP-N-acetylglucosamine => H+ + keratan sulfate I biosynthesis, precursor 13 + UDP  (Golgi apparatus)
   Genes: B3GNT7 or B3GNT2 or B4GAT1 or QTGAL or B3GNT4 or B3GNT8 or B3GNT3

14. MAR07348, EC 2.8.2.-
   keratan sulfate I biosynthesis, precursor 13 + PAPS => H+ + keratan sulfate I biosynthesis, precursor 14 + PAP  (Golgi apparatus)
   Genes: CHST5 or CHST4 or CHST2 or CHST6

15. MAR07349
   keratan sulfate I biosynthesis, precursor 14 + UDP-galactose => H+ + keratan sulfate I biosynthesis, precursor 15 + UDP  (Golgi apparatus)
   Genes: B4GALT1 or B4GALT2 or B4GALT5 or B4GALT3

16. MAR07350
   keratan sulfate I biosynthesis, precursor 15 + UDP-N-acetylglucosamine => H+ + keratan sulfate I biosynthesis, precursor 16 + UDP  (Golgi apparatus)
   Genes: B3GNT7 or B3GNT2 or B4GAT1 or QTGAL or B3GNT4 or B3GNT8 or B3GNT3

17. MAR07351, EC 2.8.2.-
   keratan sulfate I biosynthesis, precursor 16 + PAPS => H+ + keratan sulfate I biosynthesis, precursor 17 + PAP  (Golgi apparatus)
   Genes: CHST5 or CHST4 or CHST2 or CHST6

18. MAR07352
   keratan sulfate I biosynthesis, precursor 17 + UDP-galactose => H+ + keratan sulfate I biosynthesis, precursor 18 + UDP  (Golgi apparatus)
   Genes: B4GALT1 or B4GALT2 or B4GALT5 or B4GALT3

19. MAR07353
   keratan sulfate I biosynthesis, precursor 18 + UDP-N-acetylglucosamine => H+ + keratan sulfate I biosynthesis, precursor 19 + UDP  (Golgi apparatus)
   Genes: B3GNT7 or B3GNT2 or B4GAT1 or QTGAL or B3GNT4 or B3GNT8 or B3GNT3

20. MAR07354, EC 2.8.2.-
   keratan sulfate I biosynthesis, precursor 19 + PAPS => H+ + keratan sulfate I biosynthesis, precursor 20 + PAP  (Golgi apparatus)
   Genes: CHST5 or CHST4 or CHST2 or CHST6

21. MAR07355
   keratan sulfate I biosynthesis, precursor 20 + UDP-galactose => H+ + keratan sulfate I biosynthesis, precursor 21 + UDP  (Golgi apparatus)
   Genes: B4GALT1 or B4GALT2 or B4GALT5 or B4GALT3

22. MAR07356
   keratan sulfate I biosynthesis, precursor 21 + UDP-N-acetylglucosamine => H+ + keratan sulfate I biosynthesis, precursor 22 + UDP  (Golgi apparatus)
   Genes: B3GNT7 or B3GNT2 or B4GAT1 or QTGAL or B3GNT4 or B3GNT8 or B3GNT3

23. MAR07357, EC 2.8.2.-
   keratan sulfate I biosynthesis, precursor 22 + PAPS => H+ + keratan sulfate I biosynthesis, precursor 23 + PAP  (Golgi apparatus)
   Genes: CHST5 or CHST4 or CHST2 or CHST6

24. MAR07358
   keratan sulfate I biosynthesis, precursor 23 + UDP-galactose => H+ + keratan sulfate I biosynthesis, precursor 24 + UDP  (Golgi apparatus)
   Genes: B4GALT1 or B4GALT2 or B4GALT5 or B4GALT3

25. MAR07359
   keratan sulfate I biosynthesis, precursor 24 + UDP-N-acetylglucosamine => H+ + keratan sulfate I biosynthesis, precursor 25 + UDP  (Golgi apparatus)
   Genes: B3GNT7 or B3GNT2 or B4GAT1 or QTGAL or B3GNT4 or B3GNT8 or B3GNT3

26. MAR07360, EC 2.8.2.-
   keratan sulfate I biosynthesis, precursor 25 + PAPS => H+ + keratan sulfate I biosynthesis, precursor 26 + PAP  (Golgi apparatus)
   Genes: CHST5 or CHST4 or CHST2 or CHST6

27. MAR07361
   keratan sulfate I biosynthesis, precursor 26 + UDP-galactose => H+ + keratan sulfate I biosynthesis, precursor 27 + UDP  (Golgi apparatus)
   Genes: B4GALT1 or B4GALT2 or B4GALT5 or B4GALT3

28. MAR07362
   keratan sulfate I biosynthesis, precursor 27 + UDP-N-acetylglucosamine => H+ + keratan sulfate I biosynthesis, precursor 28 + UDP  (Golgi apparatus)
   Genes: B3GNT7 or B3GNT2 or B4GAT1 or QTGAL or B3GNT4 or B3GNT8 or B3GNT3

29. MAR07363, EC 2.8.2.-
   keratan sulfate I biosynthesis, precursor 28 + PAPS => H+ + keratan sulfate I biosynthesis, precursor 29 + PAP  (Golgi apparatus)
   Genes: CHST5 or CHST4 or CHST2 or CHST6

30. MAR07364
   keratan sulfate I biosynthesis, precursor 29 + UDP-galactose => H+ + keratan sulfate I biosynthesis, precursor 30 + UDP  (Golgi apparatus)
   Genes: B4GALT1 or B4GALT2 or B4GALT5 or B4GALT3

31. MAR07365
   keratan sulfate I biosynthesis, precursor 30 + UDP-N-acetylglucosamine => H+ + keratan sulfate I biosynthesis, precursor 31 + UDP  (Golgi apparatus)
   Genes: B3GNT7 or B3GNT2 or B4GAT1 or QTGAL or B3GNT4 or B3GNT8 or B3GNT3

32. MAR07366, EC 2.8.2.-
   keratan sulfate I biosynthesis, precursor 31 + PAPS => H+ + keratan sulfate I biosynthesis, precursor 32 + PAP  (Golgi apparatus)
   Genes: CHST5 or CHST4 or CHST2 or CHST6

33. MAR07367
   keratan sulfate I biosynthesis, precursor 32 + UDP-galactose => H+ + keratan sulfate I biosynthesis, precursor 33 + UDP  (Golgi apparatus)
   Genes: B4GALT1 or B4GALT2 or B4GALT5 or B4GALT3

34. MAR07368
   keratan sulfate I biosynthesis, precursor 33 + UDP-N-acetylglucosamine => H+ + keratan sulfate I biosynthesis, precursor 34 + UDP  (Golgi apparatus)
   Genes: B3GNT7 or B3GNT2 or B4GAT1 or QTGAL or B3GNT4 or B3GNT8 or B3GNT3

35. MAR07369, EC 2.8.2.-
   keratan sulfate I biosynthesis, precursor 34 + PAPS => H+ + keratan sulfate I biosynthesis, precursor 35 + PAP  (Golgi apparatus)
   Genes: CHST5 or CHST4 or CHST2 or CHST6

36. MAR07370
   keratan sulfate I biosynthesis, precursor 35 + UDP-galactose => H+ + keratan sulfate I biosynthesis, precursor 36 + UDP  (Golgi apparatus)
   Genes: B4GALT1 or B4GALT2 or B4GALT5 or B4GALT3

37. MAR07371, EC 2.8.2.17, 2.8.2.21
   keratan sulfate I biosynthesis, precursor 36 + PAPS => H+ + keratan sulfate I + PAP  (Golgi apparatus)
   Genes: CHST3 or CHST7 or CHST1

38. MAR07442, EC 2.4.99.4
   CMP-N-acetylneuraminate + core 2 => CMP + H+ + keratan sulfate II biosynthesis, precursor 1  (Golgi apparatus)
   Genes: ST3GAL1 or ST3GAL4 or ST3GAL2

39. MAR07443
   keratan sulfate II biosynthesis, precursor 1 + UDP-galactose => H+ + keratan sulfate II biosynthesis, precursor 2 + UDP  (Golgi apparatus)
   Genes: B4GALT1 or B4GALT2 or B4GALT5 or B4GALT3

40. MAR07444
   keratan sulfate II biosynthesis, precursor 2 + UDP-N-acetylglucosamine => H+ + keratan sulfate II biosynthesis, precursor 3 + UDP  (Golgi apparatus)
   Genes: B3GNT7 or B3GNT2 or B4GAT1 or QTGAL or B3GNT4 or B3GNT8 or B3GNT3

41. MAR07445
   keratan sulfate II biosynthesis, precursor 3 + UDP-galactose => H+ + keratan sulfate II biosynthesis, precursor 4 + UDP  (Golgi apparatus)
   Genes: B4GALT1 or B4GALT2 or B4GALT5 or B4GALT3

42. MAR07446
   keratan sulfate II biosynthesis, precursor 4 + UDP-N-acetylglucosamine => H+ + keratan sulfate II biosynthesis, precursor 5 + UDP  (Golgi apparatus)
   Genes: B3GNT7 or B3GNT2 or B4GAT1 or QTGAL or B3GNT4 or B3GNT8 or B3GNT3

43. MAR07447, EC 2.8.2.-
   keratan sulfate II biosynthesis, precursor 5 + PAPS => H+ + keratan sulfate II biosynthesis, precursor 6 + PAP  (Golgi apparatus)
   Genes: CHST5 or CHST4 or CHST2 or CHST6

44. MAR07448
   keratan sulfate II biosynthesis, precursor 6 + UDP-galactose => H+ + keratan sulfate II biosynthesis, precursor 7 + UDP  (Golgi apparatus)
   Genes: B4GALT1 or B4GALT2 or B4GALT5 or B4GALT3

45. MAR07449
   keratan sulfate II biosynthesis, precursor 7 + UDP-N-acetylglucosamine => H+ + keratan sulfate II biosynthesis, precursor 8 + UDP  (Golgi apparatus)
   Genes: B3GNT7 or B3GNT2 or B4GAT1 or QTGAL or B3GNT4 or B3GNT8 or B3GNT3

46. MAR07450, EC 2.8.2.-
   keratan sulfate II biosynthesis, precursor 8 + PAPS => H+ + keratan sulfate II biosynthesis, precursor 9 + PAP  (Golgi apparatus)
   Genes: CHST5 or CHST4 or CHST2 or CHST6

47. MAR07451
   keratan sulfate II biosynthesis, precursor 9 + UDP-galactose => H+ + keratan sulfate II biosynthesis, precursor 10 + UDP  (Golgi apparatus)
   Genes: B4GALT1 or B4GALT2 or B4GALT5 or B4GALT3

48. MAR07452, EC 2.8.2.17, 2.8.2.21
   keratan sulfate II biosynthesis, precursor 10 + PAPS => H+ + keratan sulfate II (core 2-linked) + PAP  (Golgi apparatus)
   Genes: CHST3 or CHST7 or CHST1

49. MAR07471
   core 4 + 2 UDP-galactose => 2 H+ + keratan sulfate II (core 4-linked), biosynthesis, precursor 1 + 2 UDP  (Golgi apparatus)
   Genes: B4GALT1 or B4GALT2 or B4GALT5 or B4GALT3

50. MAR07472, EC 2.4.99.4
   CMP-N-acetylneuraminate + keratan sulfate II (core 4-linked), biosynthesis, precursor 1 => CMP + H+ + keratan sulfate II (core 4-linked), biosynthesis, precursor 2  (Golgi apparatus)
   Genes: ST3GAL1 or ST3GAL4 or ST3GAL2

51. MAR07473
   keratan sulfate II (core 4-linked), biosynthesis, precursor 2 + UDP-N-acetylglucosamine => H+ + keratan sulfate II (core 4-linked), biosynthesis, precursor 3 + UDP  (Golgi apparatus)
   Genes: B3GNT7 or B3GNT2 or B4GAT1 or QTGAL or B3GNT4 or B3GNT8 or B3GNT3

52. MAR07474
   keratan sulfate II (core 4-linked), biosynthesis, precursor 3 + UDP-galactose => H+ + keratan sulfate II (core 4-linked), biosynthesis, precursor 4 + UDP  (Golgi apparatus)
   Genes: B4GALT1 or B4GALT2 or B4GALT5 or B4GALT3

53. MAR07475
   keratan sulfate II (core 4-linked), biosynthesis, precursor 4 + UDP-N-acetylglucosamine => H+ + keratan sulfate II (core 4-linked), biosynthesis, precursor 5 + UDP  (Golgi apparatus)
   Genes: B3GNT7 or B3GNT2 or B4GAT1 or QTGAL or B3GNT4 or B3GNT8 or B3GNT3

54. MAR07476, EC 2.8.2.-
   keratan sulfate II (core 4-linked), biosynthesis, precursor 5 + PAPS => H+ + keratan sulfate II (core 4-linked), biosynthesis, precursor 6 + PAP  (Golgi apparatus)
   Genes: CHST5 or CHST4 or CHST2 or CHST6

55. MAR07477
   keratan sulfate II (core 4-linked), biosynthesis, precursor 6 + UDP-galactose => H+ + keratan sulfate II (core 4-linked), biosynthesis, precursor 7 + UDP  (Golgi apparatus)
   Genes: B4GALT1 or B4GALT2 or B4GALT5 or B4GALT3

56. MAR07478
   keratan sulfate II (core 4-linked), biosynthesis, precursor 7 + UDP-N-acetylglucosamine => H+ + keratan sulfate II (core 4-linked), biosynthesis, precursor 8 + UDP  (Golgi apparatus)
   Genes: B3GNT7 or B3GNT2 or B4GAT1 or QTGAL or B3GNT4 or B3GNT8 or B3GNT3

57. MAR07479, EC 2.8.2.-
   keratan sulfate II (core 4-linked), biosynthesis, precursor 8 + PAPS => H+ + keratan sulfate II (core 4-linked), biosynthesis, precursor 9 + PAP  (Golgi apparatus)
   Genes: CHST5 or CHST4 or CHST2 or CHST6

58. MAR07480
   keratan sulfate II (core 4-linked), biosynthesis, precursor 9 + UDP-galactose => H+ + keratan sulfate II (core 4-linked), biosynthesis, precursor 10 + UDP  (Golgi apparatus)
   Genes: B4GALT1 or B4GALT2 or B4GALT5 or B4GALT3

59. MAR07481, EC 2.8.2.17, 2.8.2.21
   keratan sulfate II (core 4-linked), biosynthesis, precursor 10 + PAPS => H+ + keratan sulfate II (core 4-linked) + PAP  (Golgi apparatus)
   Genes: CHST3 or CHST7 or CHST1

Genes: ST3GAL4, ST3GAL3, B3GNT7, B3GNT2, B4GAT1, QTGAL, B3GNT4, B3GNT8, B3GNT3, B4GALT1, B4GALT2, B4GALT5, B4GALT3, CHST5, CHST4, CHST2, CHST6, CHST3, CHST7, CHST1, ST3GAL1, ST3GAL2